One subsystem of R_gnavus (DriesClose/Validation-PaRMMoSaHN), a genome-scale metabolic model of an organism or community that the file does not name: 4 reactions and 1 gene.

reaction | equation | compartment | EC | gene rule | PMID
D-glucose-6-phosphate aldose-ketose-isomerase | D-glucose-6-phosphate ⇌ D-fructose-6-phosphate | cytosol | 5.3.1.9 | BPNJPA_03435 | -
beta-D-Glucose 6-phosphate ketol-isomerase | beta-D-Glucose 6-phosphate ⇌ D-fructose-6-phosphate | cytosol | 5.3.1.9 | BPNJPA_03435 | -
alpha-D-Glucose 6-phosphate ketol-isomerase | D-glucose-6-phosphate ⇌ beta-D-Glucose 6-phosphate | cytosol | 5.3.1.9 | BPNJPA_03435 | -
alpha-D-Glucose 6-phosphate ketol-isomerase | 6-O-phosphonato-alpha-D-glucopyranose ⇌ 6-O-phosphonato-beta-D-fructofuranose | cytosol | 5.3.1.9 | BPNJPA_03435 | -

Subsystem: D-sorbitol biosynthesis I